KBase model GCF_000253275.1: Reactions with no subsystem (part 2 of 2)
Organism: Flavobacterium branchiophilum FL-15
194 reactions and 163 genes.

93. 6-methyl-octanoyl-ACP:malonyl-[acyl-carrier-protein] C-acyltransferase (decarboxylating) (rxn05367_c0), EC 2.3.1.0
   Malonyl-acyl-carrierprotein- + 6-methyl-octanoyl-ACP => CO2 + ACP + 8-methyl-3-oxo-decanoyl-ACP  (cytosol)
   Genes: FBFL15_RS04090 and FBFL15_RS13605 and FBFL15_RS01220 and FBFL15_RS10795 and FBFL15_RS01460

94. 8-methyl-3-oxo-decanoyl-ACP:NADP+ oxidoreductase (rxn05368_c0), EC 1.1.1.0
   NADPH + H+ + 8-methyl-3-oxo-decanoyl-ACP <=> NADP + 8-methyl-3-hydroxy-decanoyl-ACP  (cytosol)
   Genes: FBFL15_RS08800 and FBFL15_RS00145

95. 8-methyl-3-hydroxy-decanoyl-ACP hydro-lyase (rxn05369_c0), EC 4.2.1.0
   8-methyl-3-hydroxy-decanoyl-ACP => H2O + 8-methyl-trans-dec-2-enoyl-ACP  (cytosol)

96. 8-methyl-trans-dec-2-enoyl-ACP:NAD+ oxidoreductase (A-specific) (rxn05435_c0), EC 1.3.1.0
   NADH + H+ + 8-methyl-trans-dec-2-enoyl-ACP => NAD + 8-methyl-decanoyl-ACP  (cytosol)

97. 8-methyl-decanoyl-ACP:malonyl-[acyl-carrier-protein] C-acyltransferase (decarboxylating) (rxn05371_c0), EC 2.3.1.0
   Malonyl-acyl-carrierprotein- + 8-methyl-decanoyl-ACP => CO2 + ACP + 10-methyl-3-oxo-dodecanoyl-ACP  (cytosol)
   Genes: FBFL15_RS04090 and FBFL15_RS13605 and FBFL15_RS01220 and FBFL15_RS10795 and FBFL15_RS01460

98. 10-methyl-3-oxo-dodecanoyl-ACP:NADP+ oxidoreductase (rxn05372_c0), EC 1.1.1.0
   NADPH + H+ + 10-methyl-3-oxo-dodecanoyl-ACP <=> NADP + 10-methyl-3-hydroxy-dodecanoyl-ACP  (cytosol)
   Genes: FBFL15_RS08800 and FBFL15_RS00145

99. 10-methyl-3-hydroxy-dodecanoyl-ACP hydro-lyase (rxn05373_c0), EC 4.2.1.0
   10-methyl-3-hydroxy-dodecanoyl-ACP => H2O + 10-methyl-trans-dodec-2-enoyl-ACP  (cytosol)

100. 10-methyl-trans-dodec-2-enoyl-ACP:NAD+ oxidoreductase (A-specific) (rxn05436_c0), EC 1.3.1.0
   NADH + H+ + 10-methyl-trans-dodec-2-enoyl-ACP => NAD + 10-methyl-dodecanoyl-ACP  (cytosol)

101. 10-methyl-dodecanoyl-ACP:malonyl-[acyl-carrier-protein] C-acyltransferase (decarboxylating) (rxn05375_c0), EC 2.3.1.0
   Malonyl-acyl-carrierprotein- + 10-methyl-dodecanoyl-ACP => CO2 + ACP + 12-methyl-3-oxo-tetra-decanoyl-ACP  (cytosol)
   Genes: FBFL15_RS04090 and FBFL15_RS13605 and FBFL15_RS01220 and FBFL15_RS10795 and FBFL15_RS01460

102. 12-methyl-3-oxo-tetra-decanoyl-ACP:NADP+ oxidoreductase (rxn05376_c0), EC 1.1.1.0
   NADPH + H+ + 12-methyl-3-oxo-tetra-decanoyl-ACP <=> NADP + 12-methyl-3-hydroxy-tetra-decanoyl-ACP  (cytosol)
   Genes: FBFL15_RS08800 and FBFL15_RS00145

103. 12-methyl-3-hydroxy-tetra-decanoyl-ACP hydro-lyase (rxn05377_c0), EC 4.2.1.0
   12-methyl-3-hydroxy-tetra-decanoyl-ACP => H2O + 12-methyl-trans-tetra-dec-2-enoyl-ACP  (cytosol)

104. 12-methyl-trans-tetra-dec-2-enoyl-ACP:NAD+ oxidoreductase (A-specific) (rxn05437_c0), EC 1.3.1.0
   NADH + H+ + 12-methyl-trans-tetra-dec-2-enoyl-ACP => NAD + 12-methyl-tetra-decanoyl-ACP  (cytosol)

105. 12-methyl-tetra-decanoyl-ACP:malonyl-[acyl-carrier-protein] C-acyltransferase (decarboxylating) (rxn05379_c0), EC 2.3.1.0
   Malonyl-acyl-carrierprotein- + 12-methyl-tetra-decanoyl-ACP => CO2 + ACP + 14-methyl-3-oxo-hexa-decanoyl-ACP  (cytosol)
   Genes: FBFL15_RS04090 and FBFL15_RS13605 and FBFL15_RS01220 and FBFL15_RS10795 and FBFL15_RS01460

106. 14-methyl-3-oxo-hexa-decanoyl-ACP:NADP+ oxidoreductase (rxn05380_c0), EC 1.1.1.0
   NADPH + H+ + 14-methyl-3-oxo-hexa-decanoyl-ACP <=> NADP + 14-methyl-3-hydroxy-hexa-decanoyl-ACP  (cytosol)
   Genes: FBFL15_RS08800 and FBFL15_RS00145

107. 14-methyl-3-hydroxy-hexa-decanoyl-ACP hydro-lyase (rxn05381_c0), EC 4.2.1.0
   14-methyl-3-hydroxy-hexa-decanoyl-ACP => H2O + 14-methyl-trans-hexa-dec-2-enoyl-ACP  (cytosol)

108. 14-methyl-trans-hexa-dec-2-enoyl-ACP:NAD+ oxidoreductase (A-specific) (rxn05438_c0), EC 1.3.1.0
   NADH + H+ + 14-methyl-trans-hexa-dec-2-enoyl-ACP => NAD + 14-methyl-hexa-decanoyl-ACP  (cytosol)

109. anteisoheptadecanoyl-lipoteichoic acid synthesis (n=24), linked, N-acetylglucosamine substituted (rxn10311_c0), EC 2.7.8.-
   24 UDP-N-acetylglucosamine + Anteisoheptadecanoyllipoteichoic acid (n=24), linked, unsubstituted <=> 24 UDP + Anteisoheptadecanoyllipoteichoic acid (n=24), linked, N-acetyl-D-glucosamine  (cytosol)
   Genes: FBFL15_RS11355

110. citrate hydroxymutase (rxn00973_c0), EC 4.2.1.3
   Citrate <=> Isocitrate  (cytosol)
   Genes: FBFL15_RS10895

111. DNA replication (rxn13783_c0)
   => DNA replication  (cytosol)
   Genes: FBFL15_RS06855 and FBFL15_RS06935 and FBFL15_RS06880 and FBFL15_RS10315 and FBFL15_RS07305 and FBFL15_RS09435 and FBFL15_RS00800 and FBFL15_RS08075 and FBFL15_RS00970 and FBFL15_RS09765 and FBFL15_RS07960 and FBFL15_RS02550 and FBFL15_RS01260 and FBFL15_RS06260 and FBFL15_RS12260 and FBFL15_RS13640 and FBFL15_RS14970 and FBFL15_RS03545 and FBFL15_RS11915 and FBFL15_RS07955

112. aminopeptidase (rxn12637_c0), EC 3.4.13.18
   H2O + gly-asp-L <=> Glycine + L-Aspartate  (cytosol)
   Genes: FBFL15_RS13020 or FBFL15_RS08755 or FBFL15_RS12555

113. Gly-Phe aminopeptidase (rxn12846_c0), EC 3.4.11.2
   H2O + Gly-Phe <=> Glycine + L-Phenylalanine  (cytosol)
   Genes: FBFL15_RS13020 or FBFL15_RS08755 or FBFL15_RS12555

114. aminopeptidase (rxn12641_c0), EC 3.4.13.18
   H2O + L-alanylglycine <=> Glycine + L-Alanine  (cytosol)
   Genes: FBFL15_RS13020 or FBFL15_RS08755 or FBFL15_RS12555

115. Gly-Try aminopeptidase (rxn12847_c0), EC 3.4.11.2
   H2O + Gly-Tyr <=> Glycine + L-Tyrosine  (cytosol)
   Genes: FBFL15_RS13020 or FBFL15_RS08755 or FBFL15_RS12555

116. aminopeptidase (rxn12646_c0), EC 3.4.13.18
   H2O + Gly-Gln <=> Glycine + L-Glutamine  (cytosol)
   Genes: FBFL15_RS13020 or FBFL15_RS08755 or FBFL15_RS12555

117. Gly-Cys aminopeptidase (rxn12844_c0), EC 3.4.11.2
   H2O + Gly-Cys <=> Glycine + L-Cysteine  (cytosol)
   Genes: FBFL15_RS13020 or FBFL15_RS08755 or FBFL15_RS12555

118. methionyl aminopeptidase (rxn12634_c0)
   H2O + gly-glu-L <=> L-Glutamate + Glycine  (cytosol)
   Genes: FBFL15_RS13020 or FBFL15_RS08755 or FBFL15_RS12555

119. 10-Formyltetrahydrofolate:L-glutamate ligase (ADP-forming) (rxn01210_c0), EC 6.3.2.12, 6.3.2.17
   ATP + L-Glutamate + 10-Formyltetrahydrofolate => ADP + Phosphate + H+ + 10-Formyl-THF-L-glutamate  (cytosol)
   Genes: FBFL15_RS05150

120. methionyl aminopeptidase (rxn12640_c0)
   H2O + ala-L-glu-L <=> L-Glutamate + L-Alanine  (cytosol)
   Genes: FBFL15_RS13020 or FBFL15_RS08755 or FBFL15_RS12555

121. 4-Hydroxy-L-glutamate:2-oxoglutarate aminotransferase (rxn02339_c0), EC 2.6.1.23
   2-Oxoglutarate + 4-Hydroxy-L-glutamate <=> L-Glutamate + 4-Hydroxy-2-oxoglutarate  (cytosol)
   Genes: FBFL15_RS00890 and FBFL15_RS03235 and FBFL15_RS06585 and FBFL15_RS13395 and FBFL15_RS09570

122. gamma-glutamyltranspeptidase family protein (rxn02792_c0), EC 2.3.2.2
   L-Glutamate + H+ + L-3-Cyanoalanine => H2O + CO2 + gamma-Glutamyl-3-aminopropiononitrile  (cytosol)
   Genes: FBFL15_RS06300 and FBFL15_RS08680

123. methionyl aminopeptidase (rxn12644_c0)
   H2O + ala-L-Thr-L <=> L-Alanine + L-Threonine  (cytosol)
   Genes: FBFL15_RS13020 or FBFL15_RS08755 or FBFL15_RS12555

124. aminopeptidase (rxn12639_c0), EC 3.4.13.18
   H2O + Ala-Gln <=> L-Alanine + L-Glutamine  (cytosol)
   Genes: FBFL15_RS13020 or FBFL15_RS08755 or FBFL15_RS12555

125. aminopeptidase (rxn12633_c0), EC 3.4.13.18
   H2O + ala-L-asp-L <=> L-Alanine + L-Aspartate  (cytosol)
   Genes: FBFL15_RS13020 or FBFL15_RS08755 or FBFL15_RS12555

126. aminopeptidase (rxn12642_c0), EC 3.4.13.18
   H2O + Ala-His <=> L-Alanine + L-Histidine  (cytosol)
   Genes: FBFL15_RS13020 or FBFL15_RS08755 or FBFL15_RS12555

127. methionyl aminopeptidase (rxn12636_c0)
   H2O + H+ + met-L-ala-L <=> L-Alanine + L-Methionine  (cytosol)
   Genes: FBFL15_RS13020 or FBFL15_RS08755 or FBFL15_RS12555

128. aminopeptidase (rxn12635_c0), EC 3.4.13.18
   H2O + Gly-Met <=> Glycine + L-Methionine  (cytosol)
   Genes: FBFL15_RS13020 or FBFL15_RS08755 or FBFL15_RS12555

129. Gly-Leu aminopeptidase (rxn12845_c0), EC 3.4.11.2
   H2O + Gly-Leu <=> Glycine + L-Leucine  (cytosol)
   Genes: FBFL15_RS13020 or FBFL15_RS08755 or FBFL15_RS12555

130. methionyl aminopeptidase (rxn12645_c0)
   H2O + gly-asn-L <=> Glycine + L-Asparagine  (cytosol)
   Genes: FBFL15_RS13020 or FBFL15_RS08755 or FBFL15_RS12555

131. 4-methyl-pentanoyl-ACP:malonyl-[acyl-carrier-protein] C-acyltransferase (decarboxylating) (rxn05413_c0), EC 2.3.1.0
   Malonyl-acyl-carrierprotein- + 4-methyl-pentanoyl-ACP => CO2 + ACP + 6-methyl-3-oxo-heptanoyl-ACP  (cytosol)
   Genes: FBFL15_RS04090 and FBFL15_RS13605 and FBFL15_RS01220 and FBFL15_RS10795 and FBFL15_RS01460

132. 6-methyl-3-oxo-heptanoyl-ACP:NADP+ oxidoreductase (rxn05414_c0), EC 1.1.1.0
   NADPH + H+ + 6-methyl-3-oxo-heptanoyl-ACP <=> NADP + 6-methyl-3-hydroxy-heptanoyl-ACP  (cytosol)
   Genes: FBFL15_RS08800 and FBFL15_RS00145

133. NAD kinase (dTTP) (rxn10060_c0), EC 2.7.1.23
   NAD + TTP <=> NADP + H+ + dTDP  (cytosol)
   Genes: FBFL15_RS05025

134. palmitoyl-lipoteichoic acid synthesis (n=24), linked, N-acetylglucosamine substituted (rxn10307_c0), EC 2.7.8.-
   24 UDP-N-acetylglucosamine + Palmitoyllipoteichoic acid (n=24), linked, unsubstituted <=> 24 UDP + Palmitoyllipoteichoic acid (n=24), linked, N-acetyl-D-glucosamine  (cytosol)
   Genes: FBFL15_RS11355

135. methionyl aminopeptidase (rxn12638_c0)
   H2O + gly-pro-L => Glycine + L-Proline  (cytosol)
   Genes: FBFL15_RS13020 or FBFL15_RS08755 or FBFL15_RS12555

136. (S)-2-methylbutanoyl-CoA:oxygen 2,3-oxidoreductase (rxn02268_c0), EC 1.3.99.2
   O2 + 2 2-Methylbutyryl-CoA => 2 H2O + 2 Tiglyl-CoA  (cytosol)
   Genes: FBFL15_RS11840 or FBFL15_RS06195

137. FACOAL150(anteiso) (rxn05248_c0), EC 6.2.1.3
   ATP + CoA + fa4 => PPi + AMP + fa4coa  (cytosol)
   Genes: FBFL15_RS10530

138. 6-methyl-heptanoyl-ACP:malonyl-[acyl-carrier-protein] C-acyltransferase (decarboxylating) (rxn05417_c0), EC 2.3.1.0
   Malonyl-acyl-carrierprotein- + 6-methyl-heptanoyl-ACP => CO2 + ACP + 8-methyl-3-oxo-nonanoyl-ACP  (cytosol)
   Genes: FBFL15_RS04090 and FBFL15_RS13605 and FBFL15_RS01220 and FBFL15_RS10795 and FBFL15_RS01460

139. 8-methyl-3-oxo-nonanoyl-ACP:NADP+ oxidoreductase (rxn05418_c0), EC 1.1.1.0
   NADPH + H+ + 8-methyl-3-oxo-nonanoyl-ACP <=> NADP + 8-methyl-3-hydroxy-nonanoyl-ACP  (cytosol)
   Genes: FBFL15_RS08800 and FBFL15_RS00145

140. anteisopentadecanoyl-lipoteichoic acid synthesis (n=24), linked, N-acetylglucosamine substituted (rxn10314_c0), EC 2.7.8.-
   24 UDP-N-acetylglucosamine + Anteisopentadecanoyllipoteichoic acid (n=24), linked, unsubstituted <=> 24 UDP + Anteisopentadecanoyllipoteichoic acid (n=24), linked, N-acetyl-D-glucosamine  (cytosol)
   Genes: FBFL15_RS11355

141. NCAIR synthetase and NCAIR mutase (rxn05229_c0)
   ATP + H2CO3 + AIR => ADP + Phosphate + H+ + 5'-Phosphoribosyl-4-carboxy-5-aminoimidazole  (cytosol)
   Genes: FBFL15_RS10600 and FBFL15_RS11925

142. Acetyl-CoA:carbon-dioxide ligase (ADP-forming) (rxn06673_c0), EC 6.4.1.2
   Acetyl-CoA + Carboxybiotin-carboxyl-carrier protein => Malonyl-CoA + Holo-[carboxylase]  (cytosol)
   Genes: FBFL15_RS02785 and FBFL15_RS06605

143. guanylate kinase (GMP:dATP) (rxn09562_c0)
   H+ + dATP + GMP <=> GDP + dADP  (cytosol)
   Genes: FBFL15_RS15265

144. Isomaltose 6-alpha-D-glucanohydrolase (rxn01259_c0), EC 3.2.1.10
   H2O + Brachiose => 2 D-Glucose  (cytosol)
   Genes: FBFL15_RS13230

145. beta-glucosidase (methyl-alpha-D-glucoside) (rxn09978_c0), EC 3.2.1.21
   H2O + alpha-Methyl-D-glucoside <=> D-Glucose + Methanol  (cytosol)
   Genes: FBFL15_RS05030

146. beta-glucosidase (rxn09979_c0), EC 3.2.1.21
   H2O + beta-Methylglucoside <=> D-Glucose + Methanol  (cytosol)
   Genes: FBFL15_RS05030

147. RNA transcription (rxn13784_c0)
   => RNA transcription  (cytosol)
   Genes: FBFL15_RS04005 and FBFL15_RS06275 and FBFL15_RS01225 and FBFL15_RS12880 and FBFL15_RS01320 and FBFL15_RS13625 and FBFL15_RS04010 and FBFL15_RS08590 and FBFL15_RS01680

148. Ferrocytochrome-c:oxygen oxidoreductase (rxn00058_c0), EC 1.7.2.1, 1.9.3.1
   O2 + 4 H+ + 4 Cytochrome c2+ <=> 2 H2O + 4 Cytochrome c3+  (cytosol)
   Genes: FBFL15_RS01725 or FBFL15_RS10220 or FBFL15_RS11300 or FBFL15_RS01730 or FBFL15_RS11295 or FBFL15_RS10210 or FBFL15_RS10210

149. aldehyde dehydrogenase (aminoacetaldehyde, NAD) (rxn05735_c0)
   H2O + NAD + Aminoacetaldehyde => NADH + Glycine + 2 H+  (cytosol)
   Genes: FBFL15_RS07795 and FBFL15_RS06450

150. aminopeptidase (rxn12643_c0), EC 3.4.13.18
   H2O + Ala-Leu => L-Alanine + L-Leucine  (cytosol)
   Genes: FBFL15_RS13020 or FBFL15_RS08755 or FBFL15_RS12555

151. FACOAL170(anteiso) (rxn05251_c0), EC 6.2.1.3
   ATP + CoA + fa12 => PPi + AMP + fa12coa  (cytosol)
   Genes: FBFL15_RS10530

152. Protein biosynthesis (rxn13782_c0)
   => Protein biosynthesis  (cytosol)
   Genes: FBFL15_RS13170 and FBFL15_RS11790 and FBFL15_RS12915 and FBFL15_RS12950 and FBFL15_RS15605 and FBFL15_RS12940 and FBFL15_RS12375 and FBFL15_RS05495 and FBFL15_RS12665 and FBFL15_RS15570 and FBFL15_RS04000 and FBFL15_RS03995 and FBFL15_RS09230 and FBFL15_RS09450 and FBFL15_RS06885 and FBFL15_RS12960 and FBFL15_RS07280 and FBFL15_RS12920 and FBFL15_RS12675 and FBFL15_RS01025 and FBFL15_RS15985 and FBFL15_RS06510 and FBFL15_RS01030 and FBFL15_RS08275 and FBFL15_RS12895 and FBFL15_RS12925 and FBFL15_RS10645 and FBFL15_RS02020 and FBFL15_RS11835 and FBFL15_RS12935 and FBFL15_RS13165 and FBFL15_RS03125 and FBFL15_RS04975 and FBFL15_RS04265 and FBFL15_RS00055 and FBFL15_RS01035 and FBFL15_RS15065 and FBFL15_RS03230 and FBFL15_RS12980 and FBFL15_RS12885 and FBFL15_RS03225 and FBFL15_RS12890 and FBFL15_RS13755 and FBFL15_RS12965 and FBFL15_RS14020 and FBFL15_RS09445 and FBFL15_RS13180 and FBFL15_RS12910 and FBFL15_RS13845 and FBFL15_RS03990 and FBFL15_RS12995 and FBFL15_RS10650 and FBFL15_RS12985 and FBFL15_RS12945 and FBFL15_RS13000 and FBFL15_RS12990 and FBFL15_RS13005 and FBFL15_RS12930 and FBFL15_RS12875 and FBFL15_RS12975 and FBFL15_RS15480 and FBFL15_RS01800 and FBFL15_RS01455 and FBFL15_RS12955 and FBFL15_RS10700 and FBFL15_RS12970 and FBFL15_RS09455 and FBFL15_RS12680 and FBFL15_RS10545 and FBFL15_RS01370

153. 12-methyl-tridecanoyl-ACP:malonyl-[acyl-carrier-protein] C-acyltransferase (decarboxylating) (rxn05429_c0), EC 2.3.1.0
   Malonyl-acyl-carrierprotein- + 12-methyl-tridecanoyl-ACP => CO2 + ACP + 14-methyl-3-oxo-pentadecanoyl-ACP  (cytosol)
   Genes: FBFL15_RS04090 and FBFL15_RS13605 and FBFL15_RS01220 and FBFL15_RS10795 and FBFL15_RS01460

154. 14-methyl-3-oxo-pentadecanoyl-ACP:NADP+ oxidoreductase (rxn05430_c0), EC 1.1.1.0
   NADPH + H+ + 14-methyl-3-oxo-pentadecanoyl-ACP <=> NADP + 14-methyl-3-hydroxy-pentadecanoyl-ACP  (cytosol)
   Genes: FBFL15_RS08800 and FBFL15_RS00145

155. acyl-CoA dehydrogenase (decanoyl-CoA) (rxn10012_c0)
   NADH + H+ + (2E)-Decenoyl-CoA => NAD + Decanoyl-CoA  (cytosol)
   Genes: FBFL15_RS11840

156. Maltodextrin glucosidase (dextrin) (rxn09989_c0)
   5 H2O + Dextrin => 6 D-Glucose  (cytosol)
   Genes: FBFL15_RS13230

157. ATP:D-fructose 6-phosphotransferase (rxn00547_c0), EC 2.7.1.1, 2.7.1.4
   ATP + D-Fructose <=> ADP + H+ + D-fructose-6-phosphate  (cytosol)
   Genes: FBFL15_RS12175 and FBFL15_RS02765

158. D-mannose-6-phosphate aldose-ketose-isomerase (rxn00559_c0), EC 5.3.1.8
   D-mannose-6-phosphate <=> D-fructose-6-phosphate  (cytosol)
   Genes: FBFL15_RS02065

159. D-glucose-6-phosphate aldose-ketose-isomerase (rxn00558_c0), EC 5.3.1.9
   D-glucose-6-phosphate <=> D-fructose-6-phosphate  (cytosol)
   Genes: FBFL15_RS01020

160. 2-Acetolactate methylmutase (rxn02187_c0), EC 5.4.99.3
   ALCTT <=> 2-Oxo-3-hydroxyisovalerate  (cytosol)
   Genes: FBFL15_RS06830

161. 3-Oxooctodecanoyl-ACP:malonyl-[acyl-carrier-protein] C-acyltransferase (decarboxylating) (rxn05460_c0), EC 2.3.1.0
   hexadecanoyl-acp + Malonyl-acyl-carrierprotein- => CO2 + ACP + 3-Oxooctodecanoyl-ACP  (cytosol)
   Genes: FBFL15_RS04090 and FBFL15_RS13605 and FBFL15_RS01220 and FBFL15_RS10795 and FBFL15_RS01460

162. 3-Hydroxyoctodecanoyl-ACP:NADP+ oxidoreductase (rxn05461_c0), EC 1.1.1.0
   NADPH + H+ + 3-Oxooctodecanoyl-ACP <=> NADP + 3-Hydroxyoctodecanoyl-ACP  (cytosol)
   Genes: FBFL15_RS08800 and FBFL15_RS00145

163. isopentadecanoyl-lipoteichoic acid synthesis (n=24), linked, N-acetylglucosamine substituted (rxn10313_c0), EC 2.7.8.-
   24 UDP-N-acetylglucosamine + Isopentadecanoyllipoteichoic acid (n=24), linked, unsubstituted <=> 24 UDP + Isopentadecanoyllipoteichoic acid (n=24), linked, N-acetyl-D-glucosamine  (cytosol)
   Genes: FBFL15_RS11355

164. rxn04132 (rxn04132_c0)
   H2O + 5-Hydroxyisourate => CO2 + H+ + (R)-Allantoin  (cytosol)

165. sulphite reductase (rxn05902_c0), EC 1.8.7.1
   3 H2O + H2S + 3 Oxidizedferredoxin <=> 6 H+ + Sulfite + 3 Reducedferredoxin  (cytosol)
   Genes: FBFL15_RS13270

166. isoheptadecanoyl-lipoteichoic acid synthesis (n=24), linked, N-acetylglucosamine substituted (rxn10310_c0), EC 2.7.8.-
   24 UDP-N-acetylglucosamine + Isoheptadecanoyllipoteichoic acid (n=24), linked, unsubstituted <=> 24 UDP + Isoheptadecanoyllipoteichoic acid (n=24), linked, N-acetyl-D-glucosamine  (cytosol)
   Genes: FBFL15_RS11355

167. FACOAL140(ISO) (rxn05247_c0), EC 6.2.1.3
   ATP + CoA + fa1 => PPi + AMP + fa1coa  (cytosol)
   Genes: FBFL15_RS10530

168. Glycerone phosphate phosphohydrolase (alkaline optimum) (rxn00743_c0), EC 3.1.3.1, 3.1.3.2
   H2O + Glycerone-phosphate => Phosphate + Glycerone  (cytosol)
   Genes: FBFL15_RS07220

169. FACOAL170(ISO) (rxn05252_c0), EC 6.2.1.3
   ATP + CoA + fa11 => PPi + AMP + fa11coa  (cytosol)
   Genes: FBFL15_RS10530

170. stearoyl-lipoteichoic acid synthesis (n=24), linked, N-acetylglucosamine substituted (rxn10309_c0), EC 2.7.8.-
   24 UDP-N-acetylglucosamine + Stearoyllipoteichoic acid (n=24), linked, unsubstituted <=> 24 UDP + Stearoyllipoteichoic acid (n=24), linked, N-acetyl-D-glucosamine  (cytosol)
   Genes: FBFL15_RS11355

171. FACOAL150(ISO) (rxn05249_c0), EC 6.2.1.3
   ATP + CoA + fa3 => PPi + AMP + fa3coa  (cytosol)
   Genes: FBFL15_RS10530

172. Dihydrolipoamide:NAD+ oxidoreductase (rxn01241_c0), EC 1.8.1.4
   NAD + Dihydrolipoamide <=> NADH + H+ + Lipoamide  (cytosol)
   Genes: FBFL15_RS05815 or FBFL15_RS05815 or FBFL15_RS07970

173. isohexadecanoyl-lipoteichoic acid synthesis (n=24), linked, N-acetylglucosamine substituted (rxn10315_c0), EC 2.7.8.-
   24 UDP-N-acetylglucosamine + Isohexadecanoyllipoteichoic acid (n=24), linked, unsubstituted <=> 24 UDP + Isohexadecanoyllipoteichoic acid (n=24), linked, N-acetyl-D-glucosamine  (cytosol)
   Genes: FBFL15_RS11355

174. acyl-CoA dehydrogenase (dodecanoyl-CoA) (rxn10013_c0)
   NADH + H+ + (2E)-Dodecenoyl-CoA => NAD + Lauroyl-CoA  (cytosol)
   Genes: FBFL15_RS11840

175. rxn04133 (rxn04133_c0)
   H2O + 5-Hydroxyisourate => CO2 + H+ + Allantoin  (cytosol)

176. Nomega,Nomega'-dimethyl-L-arginine dimethylamidohydrolase (rxn01819_c0), EC 3.5.3.18
   H2O + NG,NG-Dimethyl-L-arginine => Citrulline + (CH3)2NH  (cytosol)
   Genes: FBFL15_RS03685

177. 8-methyl-nonanoyl-ACP:malonyl-[acyl-carrier-protein] C-acyltransferase (decarboxylating) (rxn05421_c0), EC 2.3.1.0
   Malonyl-acyl-carrierprotein- + 8-methyl-nonanoyl-ACP => CO2 + ACP + 10-methyl-3-oxo-undecanoyl-ACP  (cytosol)
   Genes: FBFL15_RS04090 and FBFL15_RS13605 and FBFL15_RS01220 and FBFL15_RS10795 and FBFL15_RS01460

178. 10-methyl-3-oxo-undecanoyl-ACP:NADP+ oxidoreductase (rxn05422_c0), EC 1.1.1.0
   NADPH + H+ + 10-methyl-3-oxo-undecanoyl-ACP <=> NADP + 10-methyl-3-hydroxy-undecanoyl-ACP  (cytosol)
   Genes: FBFL15_RS08800 and FBFL15_RS00145

179. hydrogen peroxide reductase (thioredoxin) (rxn09296_c0), EC 1.11.1.-
   H2O2 + trdrd => 2 H2O + trdox  (cytosol)
   Genes: FBFL15_RS04675 and FBFL15_RS04670 and FBFL15_RS12435

180. myristoyl-lipoteichoic acid synthesis (n=24), linked, N-acetylglucosamine substituted (rxn10308_c0), EC 2.7.8.-
   24 UDP-N-acetylglucosamine + Myristoyllipoteichoic acid (n=24), linked, unsubstituted <=> 24 UDP + Myristoyllipoteichoic acid (n=24), linked, N-acetyl-D-glucosamine  (cytosol)
   Genes: FBFL15_RS11355

181. protein-dithiol:NADP+ oxidoreductase (rxn06526_c0), EC 1.8.1.8
   NADP + Protein dithiol <=> NADPH + H+ + Protein disulfide  (cytosol)
   Genes: FBFL15_RS07285

182. 2-Methylpropanoyl-CoA:oxygen 2,3-oxidoreductase (rxn01923_c0), EC 1.3.99.2
   O2 + 2 Isobutyryl-CoA => 2 H2O + 2 Methacrylyl-CoA  (cytosol)
   Genes: FBFL15_RS06195

183. isotetradecanoyl-lipoteichoic acid synthesis (n=24), linked, N-acetylglucosamine substituted (rxn10312_c0), EC 2.7.8.-
   24 UDP-N-acetylglucosamine + Isotetradecanoyllipoteichoic acid (n=24), linked, unsubstituted <=> 24 UDP + Isotetradecanoyllipoteichoic acid (n=24), linked, N-acetyl-D-glucosamine  (cytosol)
   Genes: FBFL15_RS11355

184. palmitoyl-1-acylglycerol-3-phosphate O-acyltransferase (rxn10211_c0), EC 2.3.1.51
   Palmitoyl-CoA + 1-hexadecanoyl-sn-glycerol 3-phosphate => CoA + 1,2-dihexadecanoyl-sn-glycerol 3-phosphate  (cytosol)
   Genes: FBFL15_RS00090 and FBFL15_RS01490

185. 10-methyl-undecanoyl-ACP:malonyl-[acyl-carrier-protein] C-acyltransferase (decarboxylating) (rxn05425_c0), EC 2.3.1.0
   Malonyl-acyl-carrierprotein- + 10-methyl-undecanoyl-ACP => CO2 + ACP + 12-methyl-3-oxo-tridecanoyl-ACP  (cytosol)
   Genes: FBFL15_RS04090 and FBFL15_RS13605 and FBFL15_RS01220 and FBFL15_RS10795 and FBFL15_RS01460

186. 12-methyl-3-oxo-tridecanoyl-ACP:NADP+ oxidoreductase (rxn05426_c0), EC 1.1.1.0
   NADPH + H+ + 12-methyl-3-oxo-tridecanoyl-ACP <=> NADP + 12-methyl-3-hydroxy-tridecanoyl-ACP  (cytosol)
   Genes: FBFL15_RS08800 and FBFL15_RS00145

187. 4-hydroxy-benzyl-alcohol dehydrogenase (rxn12239_c0)
   NAD + 4-Hydroxy-benzylalcohol => NADH + H+ + p-Hydroxybenzaldehyde  (cytosol)

188. stearoyl-cardiolipin synthase (rxn10336_c0)
   2 Phosphatidylglycerol dioctadecanoyl => Glycerol + Stearoylcardiolipin (B. subtilis)  (cytosol)

189. S-Adenosyl-L-methionine hydrolase (rxn00125_c0), EC 3.3.1.2
   H+ + 5-Methylthioadenosine + L-Homoserine => H2O + S-Adenosyl-L-methionine  (cytosol)

190. rxn12008 (rxn12008_c0), EC 2.5.1.-
   Isopentenyldiphosphate + all-trans-Heptaprenyl diphosphate => PPi + H+ + Farnesylfarnesylgeraniol  (cytosol)

191. 2-octaprenyl-6-methoxyphenol hydroxylase (rxn12224_c0)
   O2 + 2-Octaprenyl-6-methoxyphenol => H2O + 2-Octaprenyl-6-methoxy-1,4-benzoquinone  (cytosol)

192. 2-octaprenylphenol hydroxylase (rxn12225_c0)
   O2 + 2 2-Octaprenylphenol => 2 2-Octaprenyl-6-hydroxyphenol  (cytosol)

193. 2-Acetolactate pyruvate-lyase (carboxylating) (rxn02185_c0), EC 2.2.1.6
   TPP + ALCTT <=> Pyruvate + 2-Hydroxyethyl-ThPP  (cytosol)
   Genes: FBFL15_RS04185 and FBFL15_RS04180

194. (S)-2-Aceto-2-hydroxybutanoate pyruvate-lyase (carboxylating) (rxn03194_c0), EC 2.2.1.6
   2-Oxobutyrate + 2-Hydroxyethyl-ThPP <=> TPP + 2-Aceto-2-hydroxybutanoate  (cytosol)
   Genes: FBFL15_RS04185 and FBFL15_RS04180